EMBL GEMs Lactobacillus equicursoris DSM 19284 JCM 14600 CIP 110162: Glycine and Serine Metabolism
Organism: Lactobacillus equicursoris DSM 19284 JCM 14600 CIP 110162
4 reactions and 4 genes.
The model file names no subsystems; reactions are grouped by the subsystem or pathway that their identifiers have in BiGG, VMH, KEGG or MetaCyc, so a group may be only a fragment of its pathway.

1. Glycerate kinase, EC 2.7.1.31
   ATP + (R)-Glycerate -> D-Glycerate 2-phosphate + ADP + H+  (cytosol)
   Genes: WP_056945287.1

2. Phosphoglycerate dehydrogenase, EC 1.1.1.95
   3-Phospho-D-glycerate + NAD+ -> 3-Phosphohydroxypyruvate + H+ + NADH  (cytosol)
   Genes: WP_008463095.1

3. Phosphoserine transaminase, EC 2.6.1.52
   3-Phosphohydroxypyruvate + L-Glutamate -> 2-Oxoglutarate + O-Phospho-L-serine  (cytosol)
   Genes: WP_008463098.1

4. Phosphoserine phosphatase (L-serine), EC 3.1.3.3
   H2O + O-Phospho-L-serine -> Phosphate + L-Serine  (cytosol)
   Genes: WP_008463089.1